Cardiolipin Biosynthesis CL(i-15:0/i-17:0/a-21:0/24:0) (PW550125)

Organism: Mus musculus
Category: Metabolic
Propagated by homology from PW477990

Summary:
Cardiolipin (CL) is an important component of the inner mitochondrial membrane where it constitutes about 20% of the total lipid composition. It is essential for the optimal function of numerous enzymes that are involved in mitochondrial energy metabolism (Wikipedia). Cardiolipin biosynthesis occurs mainly in the mitochondria, but there also exists an alternative synthesis route for CDP-diacylglycerol that takes place in the endoplasmic reticulum. This second route may supplement this pathway. All membrane-localized enzymes are coloured dark green in the image. First, dihydroxyacetone phosphate (or glycerone phosphate) from glycolysis is used by the cytosolic enzyme glycerol-3-phosphate dehydrogenase [NAD(+)] to synthesize sn-glycerol 3-phosphate. Second, the mitochondrial outer membrane enzyme glycerol-3-phosphate acyltransferase esterifies an acyl-group to the sn-1 position of sn-glycerol 3-phosphate to form 1-acyl-sn-glycerol 3-phosphate (lysophosphatidic acid or LPA). Third, the enzyme 1-acyl-sn-glycerol-3-phosphate acyltransferase converts LPA into phosphatidic acid (PA or 1,2-diacyl-sn-glycerol 3-phosphate) by esterifying an acyl-group to the sn-2 position of the glycerol backbone. PA is then transferred to the inner mitochondrial membrane to continue cardiolipin synthesis. Fourth, magnesium-dependent phosphatidate cytidylyltransferase catalyzes the conversion of PA into CDP-diacylglycerol. Fifth, CDP-diacylglycerol--glycerol-3-phosphate 3-phosphatidyltransferase synthesizes phosphatidylglycerophosphate (PGP). Sixth, phosphatidylglycerophosphatase and protein-tyrosine phosphatase dephosphorylates PGP to form phosphatidylglycerol (PG). Last, cardiolipin synthase catalyzes the synthesis of cardiolipin by transferring a phosphatidyl group from a second CDP-diacylglycerol to PG. It requires a divalent metal cation cofactor.

Reactions among these elements:
1. Dihydroxyacetone phosphate + NADH => Glycerol 3-phosphate + NAD; catalyst: Glycerol-3-phosphate dehydrogenase [NAD(+)], cytoplasmic (Gpd1)
2. Isopentadecanoyl-CoA + Glycerol 3-phosphate => Coenzyme A + LysoPA(i-15:0/0:0); catalyst: Glycerol-3-phosphate acyltransferase

Proteins:
Glycerol-3-phosphate dehydrogenase [NAD(+)], cytoplasmic (Gpd1, P13707); Glycerol-3-phosphate dehydrogenase [NAD(+)], cytoplasmic (Gpd1, Q5DTS5); 1-Acyl-sn-glycerol-3-phosphate acyltransferase epsilon (Agpat5, Q9D1E8); 1-acyl-sn-glycerol-3-phosphate acyltransferase epsilon (Agpat5, Q8CGN6); Phosphatidate cytidylyltransferase 2 (Cds2, Q99L43); Phosphatidate cytidylyltransferase 2 (Cds2, Q6NSU1); CDP-diacylglycerol--glycerol-3-phosphate 3-phosphatidyltransferase, mitochondrial (Pgs1, Q8BHF7); CDP-diacylglycerol--glycerol-3-phosphate 3-phosphatidyltransferase, mitochondrial (Pgs1, Q8R4R7); Phosphatidylglycerophosphatase and protein-tyrosine phosphatase 1 (Ptpmt1, Q66GT5); Phosphatidylglycerophosphatase and protein-tyrosine phosphatase 1 (Ptpmt1, Q9D622); Glycerol-3-phosphate acyltransferase; Cardiolipin synthase

Genes in the diagram:
Gpam, Crls1

Metabolites:
CDP-DG(i-15:0/i-17:0); Coenzyme A; Cytidine monophosphate; Cytidine triphosphate; Dihydroxyacetone phosphate; Glycerol 3-phosphate; Hydrogen Ion; Isoheptadecanoyl-CoA; Isopentadecanoyl-CoA; LysoPA(i-15:0/0:0); NAD; NADH; PA(i-15:0/i-17:0); PG(16:0/16:0); Phosphate; Pyrophosphate; Water